Cardiolipin Biosynthesis CL(i-12:0/18:2(9Z,11Z)/18:2(9Z,11Z)/i-13:0) (SMP0049130, PW050038)

Organism: Homo sapiens
Category: Disease

Summary
Cardiolipin (CL) is an important component of the inner mitochondrial membrane where it constitutes about 20% of the total lipid composition. It is essential for the optimal function of numerous enzymes that are involved in mitochondrial energy metabolism. (Wikipedia) Cardiolipin biosynthesis occurs mainly in the mitochondria, but there also exists an alternative synthesis route for CDP-diacylglycerol that takes place in the endoplasmic reticulum. This second route may supplement this pathway. All membrane-localized enzymes are coloured dark green in the image. First, dihydroxyacetone phosphate (or glycerone phosphate) from glycolysis is used by the cytosolic enzyme glycerol-3-phosphate dehydrogenase [NAD(+)] to synthesize sn-glycerol 3-phosphate. Second, the mitochondrial outer membrane enzyme glycerol-3-phosphate acyltransferase esterifies an acyl-group to the sn-1 position of sn-glycerol 3-phosphate to form 1-acyl-sn-glycerol 3-phosphate (lysophosphatidic acid or LPA). Third, the enzyme 1-acyl-sn-glycerol-3-phosphate acyltransferase converts LPA into phosphatidic acid (PA or 1,2-diacyl-sn-glycerol 3-phosphate) by esterifying an acyl-group to the sn-2 position of the glycerol backbone. PA is then transferred to the inner mitochondrial membrane to continue cardiolipin synthesis. Fourth, magnesium-dependent phosphatidate cytidylyltransferase catalyzes the conversion of PA into CDP-diacylglycerol. Fifth, CDP-diacylglycerol--glycerol-3-phosphate 3-phosphatidyltransferase synthesizes phosphatidylglycerophosphate (PGP). Sixth, phosphatidylglycerophosphatase and protein-tyrosine phosphatase dephosphorylates PGP to form phosphatidylglycerol (PG). Last, cardiolipin synthase catalyzes the synthesis of cardiolipin by transferring a phosphatidyl group from a second CDP-diacylglycerol to PG. It requires a divalent metal cation cofactor. Newly synthesized cardiolipins undergo remodeling, a process carried out by the enzyme tafazzin. A mutated tafazzin gene disrupts this post-synthetic remodeling and causes Barth syndrome (BTHS), an X-linked human disease (PMID: 16973164). BTHS patients seem to lack acyl specificity and consequently, many potential cardiolipin species can exist (PMID: 16226238).

Reactions
1. NADH + Dihydroxyacetone phosphate + Hydrogen Ion => NAD + Glycerol 3-phosphate; enzyme: Glycerol-3-phosphate dehydrogenase [NAD(+)], cytoplasmic (GPD1)
2. Isododecanoyl-CoA + Glycerol 3-phosphate => Coenzyme A + LPA(i-12:0/0:0); enzyme: Glycerol-3-phosphate acyltransferase 1, mitochondrial (GPAM)
3. LPA(i-12:0/0:0) + (9Z,11Z)-Octadecadienoyl-CoA => Coenzyme A + PA(i-12:0/18:2(9Z,11Z)); enzyme: 1-acyl-sn-glycerol-3-phosphate acyltransferase epsilon (AGPAT5)
4. Cytidine triphosphate + PA(i-12:0/18:2(9Z,11Z)) => CDP-DG(i-12:0/18:2(9Z,11Z)) + Pyrophosphate; enzyme: Phosphatidate cytidylyltransferase 2 (CDS2); EC 2.7.7.41
5. CDP-DG(i-12:0/18:2(9Z,11Z)) + Glycerol 3-phosphate => Cytidine monophosphate + PGP(i-12:0/18:2(9Z,11Z)); enzyme: CDP-diacylglycerol--glycerol-3-phosphate 3-phosphatidyltransferase, mitochondrial (PGS1); EC 2.7.8.5
6. PGP(i-12:0/18:2(9Z,11Z)) + Water => PG(i-12:0/18:2(9Z,11Z)) + Phosphate; enzyme: Phosphatidylglycerophosphatase and protein-tyrosine phosphatase 1 (PTPMT1)
7. CDP-DG(18:2(9Z,11Z)/i-13:0) + PG(i-12:0/18:2(9Z,11Z)) => Cytidine monophosphate + CL(i-12:0/18:2(9Z,11Z)/18:2(9Z,11Z)/i-13:0); enzyme: Cardiolipin synthase (CRLS1)

Linked pathways
Glycolysis via Dihydroxyacetone phosphate

Proteins
Phosphatidate cytidylyltransferase 2 (CDS2, O95674); Cardiolipin synthase (CRLS1, Q9UJA2); CDP-diacylglycerol--glycerol-3-phosphate 3-phosphatidyltransferase, mitochondrial (PGS1, Q32NB8); Glycerol-3-phosphate acyltransferase 1, mitochondrial (GPAM, Q9HCL2); Glycerol-3-phosphate dehydrogenase [NAD(+)], cytoplasmic (GPD1, P21695); Phosphatidylglycerophosphatase and protein-tyrosine phosphatase 1 (PTPMT1, Q8WUK0); 1-acyl-sn-glycerol-3-phosphate acyltransferase epsilon (AGPAT5, Q9NUQ2)

Metabolites
(9Z,11Z)-Octadecadienoyl-CoA; CDP-DG(18:2(9Z,11Z)/i-13:0); CDP-DG(i-12:0/18:2(9Z,11Z)); CL(i-12:0/18:2(9Z,11Z)/18:2(9Z,11Z)/i-13:0); Coenzyme A; Cytidine monophosphate; Cytidine triphosphate; Dihydroxyacetone phosphate; Glycerol 3-phosphate; Hydrogen Ion; Isododecanoyl-CoA; LPA(i-12:0/0:0); NAD; NADH; PA(i-12:0/18:2(9Z,11Z)); PG(i-12:0/18:2(9Z,11Z)); PGP(i-12:0/18:2(9Z,11Z)); Phosphate; Pyrophosphate; Water

References
PMID 16678169, PMID 21173190, PMID 22409430, PMID 18238778, PMID 16460752, PMID 24549054, PMID 7772607, PMID 14702039, PMID 17974005